626522.11 (emmamglass/ProbioticsAndWomensHealth): Thiamine metabolism
Organism: Alloprevotella tannerae ATCC 51259
7 reactions and 9 genes.
The model file names no subsystems; reactions are grouped by the subsystem or pathway that their identifiers have in BiGG, VMH, KEGG or MetaCyc, so a group may be only a fragment of its pathway.
Identifiers like pru:PRU_2766 are KEGG genes, often of other species, which seem to stand in for this genome's matching genes.

- Toxopyrimidine + ATP <-> ADP + H+ + 4-Amino-5-phosphomethyl-2-methylpyrimidine in the cytosol. Hydroxymethylpyrimidine Kinase (Phosphorylating) (EC 2.7.1.49), encoded by pru:PRU_2766 or pro:HMPREF0669_01622.
- 4-Amino-5-phosphomethyl-2-methylpyrimidine + ATP <-> ADP + 4-Amino-2-methyl-5-diphosphomethylpyrimidine in the cytosol. Hydroxymethylpyrimidine Phosphokinase (EC 2.7.4.7), encoded by pru:PRU_2766 or pro:HMPREF0669_01622.
- 4-Methyl-5--2-phosphoethyl-thiazole + 4-Amino-2-methyl-5-diphosphomethylpyrimidine + H+ <-> PPi + Thiamine phosphate in the cytosol. Tmp-Ppase (EC 2.5.1.3), encoded by bfr:BF2535.
- Thiamine phosphate + H2O -> Thiamin + Phosphate + H+ in the cytosol. Rxnqt-4191.D (EC 3.1.3.-, 3.1.3.100, 3.1.3.2), encoded by bvu:BVU_1493 or alq:C7Y71_008355 or psuu:Psuf_007680 or llm:llmg_1854.
- TPP + H2O <-> Phosphate + H+ + Thiamine phosphate in the cytosol. Thiamin Diphosphate Phosphohydrolase (EC 3.6.1.15), encoded by alq:C7Y71_008355 or psuu:Psuf_007680.
- ATP + Thiamine phosphate -> ADP + TPP in the cytosol. ATP:thiamin-phosphate phosphotransferase (EC 2.7.4.16), encoded by alq:C7Y71_005120.
- Pyruvate + H+ + Glyceraldehyde3-phosphate -> CO2 + 1-deoxy-D-xylulose5-phosphate in the cytosol. 1-Deoxy-D-Xylulose-5-Phosphate Synthase (EC 2.2.1.7), encoded by alq:C7Y71_004165.